Cecum.out.p_ctg.gfa.seq.fa.len.circular.fa.152 (ParkinsonLab/ChickenGIT_modeling): sedoheptulose bisphosphate bypass
Organism: an organism or community that the file does not name
4 reactions and 1 gene.

- D-fructose-1,6-bisphosphate <-> Glyceraldehyde3-phosphate + Glycerone-phosphate in the cytosol. D-fructose-1,6-bisphosphate D-glyceraldehyde-3-phosphate-lyase (glycerone-phosphate-forming) (EC 4.1.2.13, 4.1.2.7), encoded by Cecum_out_p_ctg_gfa_seq_fa_len_circular__621410_622273.
- Sedoheptulose 1,7-bisphosphate <-> Glycerone-phosphate + D-Erythrose4-phosphate in the cytosol. Sedoheptulose 1,7-bisphosphate D-glyceraldehyde-3-phosphate-lyase (EC 4.1.2.13, 4.1.2.7), encoded by Cecum_out_p_ctg_gfa_seq_fa_len_circular__621410_622273.
- D-fructose-1-phosphate <-> Glycerone-phosphate + D-Glyceraldehyde in the cytosol. D-Fructose 1-phosphate D-glyceraldehyde-3-phosphate-lyase (EC 4.1.2.13, 4.1.2.7), encoded by Cecum_out_p_ctg_gfa_seq_fa_len_circular__621410_622273.
- 1,6-di-O-phosphonato-beta-D-fructofuranose <-> Glyceraldehyde3-phosphate + Glycerone-phosphate in the cytosol. beta-D-fructose-1,6-bisphosphate D-glyceraldehyde-3-phosphate-lyase (glycerone-phosphate-forming) (EC 4.1.2.13, 4.1.2.7), encoded by Cecum_out_p_ctg_gfa_seq_fa_len_circular__621410_622273.